Nucleotide interconversion in an organism or community that the file does not name
Subsystem of Aliivibrio_sp_A13_bc59_testmultiplegenomes (TheMEMOLab/SalmonMicrobialGenomeAtlas_SMGA), a genome-scale metabolic model of an organism or community that the file does not name. It holds 80 reactions and 56 genes.

1. 2,3-Cyclic UMP 3-nucleotidohydrolase
   2,3-cyclic UMP(1-) + Water => 3-UMP(2-) + proton  (cytosol)
   Genes: Aliivibrio_sp._A13_bc59__testmultiplegenomes.RAST.CDS.1174 or Aliivibrio_sp._A13_bc59__testmultiplegenomes.RAST.CDS.2652

2. 2,3-Cyclic CMP 3-nucleotidohydrolase
   2,3-Cyclic CMP + Water => 3-cmp + proton  (cytosol)
   Genes: Aliivibrio_sp._A13_bc59__testmultiplegenomes.RAST.CDS.2652 or Aliivibrio_sp._A13_bc59__testmultiplegenomes.RAST.CDS.1174

3. 2,3-Cyclic AMP 3-nucleotidohydrolase
   2,3-Cyclic AMP + Water => 3-AMP(2-) + proton  (cytosol)
   Genes: Aliivibrio_sp._A13_bc59__testmultiplegenomes.RAST.CDS.2652 or Aliivibrio_sp._A13_bc59__testmultiplegenomes.RAST.CDS.1174

4. 2,3-Cyclic GMP 3-nucleotidohydrolase
   2,3-Cyclic GMP + Water => 3-GMP + proton  (cytosol)
   Genes: Aliivibrio_sp._A13_bc59__testmultiplegenomes.RAST.CDS.2652 or Aliivibrio_sp._A13_bc59__testmultiplegenomes.RAST.CDS.1174

5. Adenylate Kinase, EC 2.7.4.3
   AMP + ATP <=> 2 ADP  (cytosol)
   Genes: Aliivibrio_sp._A13_bc59__testmultiplegenomes.RAST.CDS.365

6. adenylate kinase (Inorganic triphosphate), EC 2.7.4.3
   AMP + triphosphate(5-) <=> ADP + Diphosphate  (cytosol)
   Genes: Aliivibrio_sp._A13_bc59__testmultiplegenomes.RAST.CDS.365

7. Adenylate Cyclase, EC 4.6.1.1
   ATP => 3,5-cyclic AMP(1-) + Diphosphate  (cytosol)
   Genes: Aliivibrio_sp._A13_bc59__testmultiplegenomes.RAST.CDS.4062 or Aliivibrio_sp._A13_bc59__testmultiplegenomes.RAST.CDS.3902 or Aliivibrio_sp._A13_bc59__testmultiplegenomes.RAST.CDS.4020 or Aliivibrio_sp._A13_bc59__testmultiplegenomes.RAST.CDS.2385

8. 3, 5-Cyclic-Nucleotide Phosphodiesterase, EC 3.1.4.17, 3.1.4.53
   3,5-cyclic AMP(1-) + Water => AMP + proton  (cytosol)
   Genes: Aliivibrio_sp._A13_bc59__testmultiplegenomes.RAST.CDS.891 or Aliivibrio_sp._A13_bc59__testmultiplegenomes.RAST.CDS.2671

9. ADPribose Diphosphatase, EC 3.6.1.13
   ADPribose + Water => AMP + 2 proton + alpha-D-Ribose 5-phosphate  (cytosol)
   Genes: Aliivibrio_sp._A13_bc59__testmultiplegenomes.RAST.CDS.2669

10. Ap4A hydrolase, EC 3.6.1.41
   P(1),P(4)-bis(5-adenosyl) tetraphosphate(4-) + Water => 2 ADP + 2 proton  (cytosol)
   Genes: Aliivibrio_sp._A13_bc59__testmultiplegenomes.RAST.CDS.2591

11. 3, 5-Bisphosphate Nucleotidase, EC 3.1.3.7, 3.1.3.97
   Water + adenosine 3,5-bismonophosphate(4-) => AMP + hydrogenphosphate  (cytosol)
   Genes: Aliivibrio_sp._A13_bc59__testmultiplegenomes.RAST.CDS.2209

12. CMP nucleosidase, EC 3.2.2.10
   CMP + Water => cytosine + alpha-D-Ribose 5-phosphate  (cytosol)
   Genes: Aliivibrio_sp._A13_bc59__testmultiplegenomes.RAST.CDS.158

13. ATPcytidine 5-Phosphotransferase, EC 2.7.1.213, 2.7.1.48
   ATP + Cytidine => ADP + CMP + proton  (cytosol)
   Genes: Aliivibrio_sp._A13_bc59__testmultiplegenomes.RAST.CDS.1488

14. cytidine kinase (GTP), EC 2.7.1.213, 2.7.1.48
   Cytidine + GTP => CMP + GDP + proton  (cytosol)
   Genes: Aliivibrio_sp._A13_bc59__testmultiplegenomes.RAST.CDS.1488

15. Cytidylate Kinase (CMP), EC 2.7.4.14, 2.7.4.25
   ATP + CMP <=> ADP + CDP  (cytosol)
   Genes: Aliivibrio_sp._A13_bc59__testmultiplegenomes.RAST.CDS.1496

16. Nucleoside-Diphosphate Kinase (ATP:CDP), EC 2.7.4.6
   ATP + CDP <=> ADP + CTP  (cytosol)
   Genes: Aliivibrio_sp._A13_bc59__testmultiplegenomes.RAST.CDS.181

17. Nucleoside triphosphate pyrophosphorylase (ctp), EC 3.6.1.65, 3.6.1.8, 3.6.1.9
   CTP + Water => CMP + proton + Diphosphate  (cytosol)
   Genes: Aliivibrio_sp._A13_bc59__testmultiplegenomes.RAST.CDS.1797

18. ribonucleoside-triphosphate reductase (CTP), EC 1.17.4.2
   CTP + Reduced thioredoxin => dCTP + Water + Oxidized thioredoxin  (cytosol)
   Genes: Aliivibrio_sp._A13_bc59__testmultiplegenomes.RAST.CDS.3605

19. Nucleoside-Diphosphate Kinase (ATP:dCDP), EC 2.7.4.6
   ATP + dCDP <=> ADP + dCTP  (cytosol)
   Genes: Aliivibrio_sp._A13_bc59__testmultiplegenomes.RAST.CDS.181

20. Ribonucleoside-Diphosphate Reductase (CDP), EC 1.17.4.1
   CDP + Reduced thioredoxin => dCDP + Water + Oxidized thioredoxin  (cytosol)
   Genes: Aliivibrio_sp._A13_bc59__testmultiplegenomes.RAST.CDS.786 or Aliivibrio_sp._A13_bc59__testmultiplegenomes.RAST.CDS.787

21. Cytidylate Kinase (dCMP), EC 2.7.4.13, 2.7.4.14, 2.7.4.25
   ATP + dCMP <=> ADP + dCDP  (cytosol)
   Genes: Aliivibrio_sp._A13_bc59__testmultiplegenomes.RAST.CDS.1496

22. ribonucleoside-diphosphate reductase (CDP) (glutaredoxin)
   CDP + glutaredoxin (reduced) => dCDP + glutaredoxin (oxidized) + Water  (cytosol)
   Genes: Aliivibrio_sp._A13_bc59__testmultiplegenomes.RAST.CDS.470 or Aliivibrio_sp._A13_bc59__testmultiplegenomes.RAST.CDS.1313

23. Deoxyuridine Kinase (ATP:Deoxyuridine), EC 2.7.1.145, 2.7.1.21
   ATP + Deoxyuridine => ADP + dUMP + proton  (cytosol)
   Genes: Aliivibrio_sp._A13_bc59__testmultiplegenomes.RAST.CDS.1330 or Aliivibrio_sp._A13_bc59__testmultiplegenomes.RAST.CDS.1331

24. Thymidylate Synthase, EC 2.1.1.45
   dUMP + 5,10-Methylenetetrahydrofolate => 7,8-Dihydrofolate + dTMP  (cytosol)
   Genes: Aliivibrio_sp._A13_bc59__testmultiplegenomes.RAST.CDS.1846

25. DTMP Kinase, EC 2.7.4.12, 2.7.4.13, 2.7.4.9
   ATP + dTMP => ADP + dTDP  (cytosol)
   Genes: Aliivibrio_sp._A13_bc59__testmultiplegenomes.RAST.CDS.1470

26. Nucleoside-Diphosphate Kinase (ATP:dTDP), EC 2.7.4.6
   ATP + dTDP <=> ADP + dTTP  (cytosol)
   Genes: Aliivibrio_sp._A13_bc59__testmultiplegenomes.RAST.CDS.181

27. Nucleoside triphosphate pyrophosphorylase (dttp), EC 3.6.1.19, 3.6.1.9
   dTTP + Water => dTMP + proton + Diphosphate  (cytosol)
   Genes: Aliivibrio_sp._A13_bc59__testmultiplegenomes.RAST.CDS.1797

28. ATP:dUMP Phosphotransferase
   ATP + dUMP <=> ADP + dUDP  (cytosol)
   Genes: Aliivibrio_sp._A13_bc59__testmultiplegenomes.RAST.CDS.1470

29. Nucleoside-Diphosphate Kinase (ATP:dUDP), EC 2.7.4.6
   ATP + dUDP <=> ADP + dUTP  (cytosol)
   Genes: Aliivibrio_sp._A13_bc59__testmultiplegenomes.RAST.CDS.181

30. Deoxyuridine Phosphorylase, EC 2.4.2.1, 2.4.2.2, 2.4.2.3
   Deoxyuridine + hydrogenphosphate <=> 2-Deoxy-D-ribose 1-phosphate + uracil  (cytosol)
   Genes: Aliivibrio_sp._A13_bc59__testmultiplegenomes.RAST.CDS.65 or Aliivibrio_sp._A13_bc59__testmultiplegenomes.RAST.CDS.2788

31. Gp4G hydrolase
   P1,P4-Bis(5-guanosyl) tetraphosphate + Water => 2 GDP + 2 proton  (cytosol)
   Genes: Aliivibrio_sp._A13_bc59__testmultiplegenomes.RAST.CDS.2591

32. guanosine-5-triphosphate,3-diphosphate diphosphatase, EC 3.6.1.11, 3.6.1.40
   Guanosine 3-diphosphate 5-triphosphate + Water => proton + hydrogenphosphate + Guanosine 3,5-bis(diphosphate)  (cytosol)
   Genes: Aliivibrio_sp._A13_bc59__testmultiplegenomes.RAST.CDS.2373

33. guanosine-3,5-bis(diphosphate) 3-diphosphatase, EC 3.1.7.2
   Water + Guanosine 3,5-bis(diphosphate) => GDP + Diphosphate  (cytosol)
   Genes: Aliivibrio_sp._A13_bc59__testmultiplegenomes.RAST.CDS.2418

34. Nucleoside-Diphosphate Kinase (ATP:GDP), EC 2.7.4.6
   ATP + GDP <=> ADP + GTP  (cytosol)
   Genes: Aliivibrio_sp._A13_bc59__testmultiplegenomes.RAST.CDS.181

35. Nucleoside-Diphosphate Kinase (ATP:DIDP), EC 2.7.4.6
   ATP + dIDP <=> ADP + dITP(4-)  (cytosol)
   Genes: Aliivibrio_sp._A13_bc59__testmultiplegenomes.RAST.CDS.181

36. Nucleoside Triphosphate Pyrophosphorylase (dITP), EC 3.6.1.-, 3.6.1.66
   dITP(4-) + Water => 2-deoxyinosine 5-phosphate(2-) + proton + Diphosphate  (cytosol)
   Genes: Aliivibrio_sp._A13_bc59__testmultiplegenomes.RAST.CDS.1880

37. Nucleoside-Diphosphate Kinase (ATP:UDP), EC 2.7.4.6
   ATP + UDP <=> ADP + UTP  (cytosol)
   Genes: Aliivibrio_sp._A13_bc59__testmultiplegenomes.RAST.CDS.181

38. CTP Synthase (NH3), EC 6.3.4.2
   ATP + Ammonium + UTP => ADP + CTP + 2 proton + hydrogenphosphate  (cytosol)
   Genes: Aliivibrio_sp._A13_bc59__testmultiplegenomes.RAST.CDS.1796

39. UTPcytidine 5-phosphotransferase
   Cytidine + UTP => CMP + proton + UDP  (cytosol)
   Genes: Aliivibrio_sp._A13_bc59__testmultiplegenomes.RAST.CDS.1488

40. Nucleoside triphosphate pyrophosphorylase (utp), EC 3.6.1.8, 3.6.1.9
   Water + UTP => proton + Diphosphate + UMP  (cytosol)
   Genes: Aliivibrio_sp._A13_bc59__testmultiplegenomes.RAST.CDS.1797

41. UMP Kinase, EC 2.7.4.14, 2.7.4.22, 2.7.4.4
   ATP + UMP <=> ADP + UDP  (cytosol)
   Genes: Aliivibrio_sp._A13_bc59__testmultiplegenomes.RAST.CDS.1713

42. ribonucleoside-triphosphate reductase (UTP), EC 1.17.4.2
   Reduced thioredoxin + UTP => dUTP + Water + Oxidized thioredoxin  (cytosol)
   Genes: Aliivibrio_sp._A13_bc59__testmultiplegenomes.RAST.CDS.3605

43. 5-Nucleotidase (dAMP), EC 3.1.3.5, 3.1.3.89
   dAMP(2-) + Water => 2-deoxyadenosine + hydrogenphosphate  (cytosol)
   Genes: (Aliivibrio_sp._A13_bc59__testmultiplegenomes.RAST.CDS.1082 or Aliivibrio_sp._A13_bc59__testmultiplegenomes.RAST.CDS.2795 or Aliivibrio_sp._A13_bc59__testmultiplegenomes.RAST.CDS.1174 or Aliivibrio_sp._A13_bc59__testmultiplegenomes.RAST.CDS.353) or Aliivibrio_sp._A13_bc59__testmultiplegenomes.RAST.CDS.1790 or (Aliivibrio_sp._A13_bc59__testmultiplegenomes.RAST.CDS.2373 or Aliivibrio_sp._A13_bc59__testmultiplegenomes.RAST.CDS.1790)

44. Deoxyadenosine Deaminase, EC 3.5.4.4
   2-deoxyadenosine + Water + proton => Deoxyinosine + Ammonium  (cytosol)
   Genes: Aliivibrio_sp._A13_bc59__testmultiplegenomes.RAST.CDS.2408

45. 5-Nucleotidase (AMP), EC 3.1.3.5
   AMP + Water => Adenosine + hydrogenphosphate  (cytosol)
   Genes: Aliivibrio_sp._A13_bc59__testmultiplegenomes.RAST.CDS.1790 or (Aliivibrio_sp._A13_bc59__testmultiplegenomes.RAST.CDS.1174 or Aliivibrio_sp._A13_bc59__testmultiplegenomes.RAST.CDS.353 or Aliivibrio_sp._A13_bc59__testmultiplegenomes.RAST.CDS.2795 or Aliivibrio_sp._A13_bc59__testmultiplegenomes.RAST.CDS.1082)

46. Purine-Nucleoside Phosphorylase (Adenosine), EC 2.4.2.1
   Adenosine + hydrogenphosphate <=> Adenine + alpha-D-Ribose 1-phosphate  (cytosol)
   Genes: Aliivibrio_sp._A13_bc59__testmultiplegenomes.RAST.CDS.2788 or Aliivibrio_sp._A13_bc59__testmultiplegenomes.RAST.CDS.65

47. Purine-Nucleoside Phosphorylase (Xanthosine), EC 2.4.2.-, 2.4.2.1
   hydrogenphosphate + xanthosine <=> alpha-D-Ribose 1-phosphate + Xanthine  (cytosol)
   Genes: Aliivibrio_sp._A13_bc59__testmultiplegenomes.RAST.CDS.65 or Aliivibrio_sp._A13_bc59__testmultiplegenomes.RAST.CDS.2788

48. nucleoside-triphosphatase (XTP), EC 3.6.1
   Water + XTP => proton + hydrogenphosphate + XDP  (cytosol)
   Genes: Aliivibrio_sp._A13_bc59__testmultiplegenomes.RAST.CDS.122

49. nucleoside-triphosphatase (GTP), EC 3.6.1.15, 3.6.1.5, 3.6.5.1
   GTP + Water => GDP + proton + hydrogenphosphate  (cytosol)
   Genes: Aliivibrio_sp._A13_bc59__testmultiplegenomes.RAST.CDS.3286 or Aliivibrio_sp._A13_bc59__testmultiplegenomes.RAST.CDS.2076

50. Nucleoside Triphosphate Pyrophosphorylase (XTP), EC 3.6.1.-, 3.6.1.66
   Water + XTP => proton + Diphosphate + Xanthosine 5-phosphate  (cytosol)
   Genes: Aliivibrio_sp._A13_bc59__testmultiplegenomes.RAST.CDS.1880

51. GMP Synthase, EC 6.3.5.2
   ATP + L-glutamine + Water + Xanthosine 5-phosphate => AMP + L-glutamate + GMP + 2 proton + Diphosphate  (cytosol)
   Genes: Aliivibrio_sp._A13_bc59__testmultiplegenomes.RAST.CDS.194 or Aliivibrio_sp._A13_bc59__testmultiplegenomes.RAST.CDS.194

52. Guanylate Kinase (GMP:ATP), EC 2.7.4.8
   ATP + GMP <=> ADP + GDP  (cytosol)
   Genes: Aliivibrio_sp._A13_bc59__testmultiplegenomes.RAST.CDS.2420

53. guanylate kinase (GMPdATP), EC 2.7.4.8
   dATP + GMP <=> dADP + GDP  (cytosol)
   Genes: Aliivibrio_sp._A13_bc59__testmultiplegenomes.RAST.CDS.2420

54. Nucleoside-Diphosphate Kinase (ATP:dADP), EC 2.7.4.6
   ATP + dADP <=> ADP + dATP  (cytosol)
   Genes: Aliivibrio_sp._A13_bc59__testmultiplegenomes.RAST.CDS.181

55. ATP:AMP Phosphotransferase Ec:2.7.4.11
   ATP + dAMP(2-) <=> ADP + dADP  (cytosol)
   Genes: Aliivibrio_sp._A13_bc59__testmultiplegenomes.RAST.CDS.365

56. GMP Reductase, EC 1.7.1.7
   GMP + 2 proton + Nicotinamide adenine dinucleotide phosphate - reduced => IMP + Nicotinamide adenine dinucleotide phosphate + Ammonium  (cytosol)
   Genes: Aliivibrio_sp._A13_bc59__testmultiplegenomes.RAST.CDS.3780 or Aliivibrio_sp._A13_bc59__testmultiplegenomes.RAST.CDS.3822 or Aliivibrio_sp._A13_bc59__testmultiplegenomes.RAST.CDS.4360

57. Adenylosuccinate Synthase, EC 6.3.4.4
   L-aspartate + GTP + IMP => N6-(1,2-Dicarboxyethyl)-AMP + GDP + 2 proton + hydrogenphosphate  (cytosol)
   Genes: Aliivibrio_sp._A13_bc59__testmultiplegenomes.RAST.CDS.2064 or Aliivibrio_sp._A13_bc59__testmultiplegenomes.RAST.CDS.650

58. IMP Dehydrogenase, EC 1.1.1.205
   Water + IMP + Nicotinamide adenine dinucleotide => proton + Nicotinamide adenine dinucleotide - reduced + Xanthosine 5-phosphate  (cytosol)
   Genes: Aliivibrio_sp._A13_bc59__testmultiplegenomes.RAST.CDS.193

59. 5-Nucleotidase (XMP), EC 3.1.3.5
   Water + Xanthosine 5-phosphate => hydrogenphosphate + xanthosine  (cytosol)
   Genes: Aliivibrio_sp._A13_bc59__testmultiplegenomes.RAST.CDS.1790 or (Aliivibrio_sp._A13_bc59__testmultiplegenomes.RAST.CDS.1082 or Aliivibrio_sp._A13_bc59__testmultiplegenomes.RAST.CDS.2795 or Aliivibrio_sp._A13_bc59__testmultiplegenomes.RAST.CDS.353 or Aliivibrio_sp._A13_bc59__testmultiplegenomes.RAST.CDS.1174) or (Aliivibrio_sp._A13_bc59__testmultiplegenomes.RAST.CDS.2373 or Aliivibrio_sp._A13_bc59__testmultiplegenomes.RAST.CDS.1790)

60. 5-Nucleotidase (GMP), EC 3.1.3.5
   GMP + Water => Guanosine + hydrogenphosphate  (cytosol)
   Genes: Aliivibrio_sp._A13_bc59__testmultiplegenomes.RAST.CDS.1790 or (Aliivibrio_sp._A13_bc59__testmultiplegenomes.RAST.CDS.1174 or Aliivibrio_sp._A13_bc59__testmultiplegenomes.RAST.CDS.353 or Aliivibrio_sp._A13_bc59__testmultiplegenomes.RAST.CDS.2795 or Aliivibrio_sp._A13_bc59__testmultiplegenomes.RAST.CDS.1082) or (Aliivibrio_sp._A13_bc59__testmultiplegenomes.RAST.CDS.1790 or Aliivibrio_sp._A13_bc59__testmultiplegenomes.RAST.CDS.2373)

61. guanosine kinase, EC 2.7.1.73
   ATP + Guanosine => ADP + GMP + proton  (cytosol)
   Genes: Aliivibrio_sp._A13_bc59__testmultiplegenomes.RAST.CDS.3779 or Aliivibrio_sp._A13_bc59__testmultiplegenomes.RAST.CDS.491

62. Nucleoside triphosphate pyrophosphorylase (atp), EC 3.6.1.8, 3.6.1.9
   ATP + Water => AMP + proton + Diphosphate  (cytosol)
   Genes: Aliivibrio_sp._A13_bc59__testmultiplegenomes.RAST.CDS.1797

63. Ribonucleoside-Diphosphate Reductase (ADP), EC 1.17.4.1
   ADP + Reduced thioredoxin => dADP + Water + Oxidized thioredoxin  (cytosol)
   Genes: Aliivibrio_sp._A13_bc59__testmultiplegenomes.RAST.CDS.786 or Aliivibrio_sp._A13_bc59__testmultiplegenomes.RAST.CDS.787

64. ribonucleoside-diphosphate reductase (ADP) (glutaredoxin)
   ADP + glutaredoxin (reduced) => dADP + glutaredoxin (oxidized) + Water  (cytosol)
   Genes: Aliivibrio_sp._A13_bc59__testmultiplegenomes.RAST.CDS.1313 or Aliivibrio_sp._A13_bc59__testmultiplegenomes.RAST.CDS.470

65. Ribonucleoside-Diphosphate Reductase (GDP), EC 1.17.4.1
   GDP + Reduced thioredoxin => dGDP + Water + Oxidized thioredoxin  (cytosol)
   Genes: (Aliivibrio_sp._A13_bc59__testmultiplegenomes.RAST.CDS.2952 or Aliivibrio_sp._A13_bc59__testmultiplegenomes.RAST.CDS.2375) or Aliivibrio_sp._A13_bc59__testmultiplegenomes.RAST.CDS.786 or Aliivibrio_sp._A13_bc59__testmultiplegenomes.RAST.CDS.787

66. Deoxyguanylate Kinase (dGMP:ATP), EC 2.7.4.12, 2.7.4.13, 2.7.4.8
   ATP + dGMP <=> ADP + dGDP  (cytosol)
   Genes: Aliivibrio_sp._A13_bc59__testmultiplegenomes.RAST.CDS.2420

67. Nucleoside-Diphosphate Kinase (ATP:dGDP), EC 2.7.4.6
   ATP + dGDP <=> ADP + dGTP  (cytosol)
   Genes: Aliivibrio_sp._A13_bc59__testmultiplegenomes.RAST.CDS.181

68. Nucleoside triphosphate pyrophosphorylase (dgtp), EC 3.6.1.-, 3.6.1.19, 3.6.1.9
   dGTP + Water => dGMP + proton + Diphosphate  (cytosol)
   Genes: Aliivibrio_sp._A13_bc59__testmultiplegenomes.RAST.CDS.1797

69. 5-Nucleotidase (dGMP), EC 3.1.3.5, 3.1.3.89
   dGMP + Water => Deoxyguanosine + hydrogenphosphate  (cytosol)
   Genes: (Aliivibrio_sp._A13_bc59__testmultiplegenomes.RAST.CDS.2373 or Aliivibrio_sp._A13_bc59__testmultiplegenomes.RAST.CDS.1790) or Aliivibrio_sp._A13_bc59__testmultiplegenomes.RAST.CDS.1790 or (Aliivibrio_sp._A13_bc59__testmultiplegenomes.RAST.CDS.2795 or Aliivibrio_sp._A13_bc59__testmultiplegenomes.RAST.CDS.353 or Aliivibrio_sp._A13_bc59__testmultiplegenomes.RAST.CDS.1174 or Aliivibrio_sp._A13_bc59__testmultiplegenomes.RAST.CDS.1082)

70. Ribonucleoside-Diphosphate Reductase (UDP), EC 1.17.4.1
   Reduced thioredoxin + UDP => dUDP + Water + Oxidized thioredoxin  (cytosol)
   Genes: Aliivibrio_sp._A13_bc59__testmultiplegenomes.RAST.CDS.786 or Aliivibrio_sp._A13_bc59__testmultiplegenomes.RAST.CDS.787

71. ribonucleoside-diphosphate reductase (UDP) (glutaredoxin)
   glutaredoxin (reduced) + UDP => dUDP + glutaredoxin (oxidized) + Water  (cytosol)
   Genes: Aliivibrio_sp._A13_bc59__testmultiplegenomes.RAST.CDS.1313 or Aliivibrio_sp._A13_bc59__testmultiplegenomes.RAST.CDS.470

72. ribonucleoside-triphosphate reductase (ATP), EC 1.17.4.2
   ATP + Reduced thioredoxin => dATP + Water + Oxidized thioredoxin  (cytosol)
   Genes: Aliivibrio_sp._A13_bc59__testmultiplegenomes.RAST.CDS.3605

73. ribonucleoside-triphosphate reductase (GTP), EC 1.17.4.2
   GTP + Reduced thioredoxin => dGTP + Water + Oxidized thioredoxin  (cytosol)
   Genes: Aliivibrio_sp._A13_bc59__testmultiplegenomes.RAST.CDS.3605

74. Sulfate Adenylyltransferase, EC 2.7.7.4
   ATP + proton + sulfate => 5-adenylyl sulfate(2-) + Diphosphate  (cytosol)
   Genes: Aliivibrio_sp._A13_bc59__testmultiplegenomes.RAST.CDS.2653 or Aliivibrio_sp._A13_bc59__testmultiplegenomes.RAST.CDS.2654

75. Adenylyl-Sulfate Kinase, EC 2.7.1.25
   5-adenylyl sulfate(2-) + ATP => ADP + proton + Phosphoadenosine phosphosulfate  (cytosol)
   Genes: Aliivibrio_sp._A13_bc59__testmultiplegenomes.RAST.CDS.2656

76. Thymidine Kinase (ATP:Thymidine), EC 2.7.1.145, 2.7.1.21
   ATP + Thymidine => ADP + dTMP + proton  (cytosol)
   Genes: Aliivibrio_sp._A13_bc59__testmultiplegenomes.RAST.CDS.1331 or Aliivibrio_sp._A13_bc59__testmultiplegenomes.RAST.CDS.1330

77. ITPcytidine 5-phosphotransferase
   Cytidine + ITP(3-) => CMP + proton + IDP(3-)  (cytosol)
   Genes: Aliivibrio_sp._A13_bc59__testmultiplegenomes.RAST.CDS.1488

78. Nucleoside-Diphosphate Kinase (ATP:IDP), EC 2.7.4.6
   ATP + IDP(3-) <=> ADP + ITP(3-)  (cytosol)
   Genes: Aliivibrio_sp._A13_bc59__testmultiplegenomes.RAST.CDS.181

79. nucleoside-triphosphatase (ITP), EC 3.6.1, 3.6.1.5
   Water + ITP(3-) => proton + IDP(3-) + hydrogenphosphate  (cytosol)
   Genes: Aliivibrio_sp._A13_bc59__testmultiplegenomes.RAST.CDS.122

80. Nucleoside Triphosphate Pyrophosphorylase (ITP), EC 3.6.1.-, 3.6.1.8, 3.6.1.9
   Water + ITP(3-) => proton + IMP + Diphosphate  (cytosol)
   Genes: Aliivibrio_sp._A13_bc59__testmultiplegenomes.RAST.CDS.1880